. (ModelSEED/MicrobiomeNotebooks): Terpenoid backbone biosynthesis
Organism: Bilophila wadsworthia ATCC 49260
12 reactions and 7 genes.
The model file names no subsystems; reactions are grouped by the subsystem or pathway that their identifiers have in BiGG, VMH, KEGG or MetaCyc, so a group may be only a fragment of its pathway.

1. dimethyallyl diphosphate:NADP+ oxidoreductase (rxn04996_c0), EC 1.17.1.2
   NADPH + H+ + 1-Hydroxy-2-methyl-2-butenyl 4-diphosphate => H2O + NADP + DMAPP  (cytosol)
   Genes: MLHPCA_01590

2. Dimethylallyl-diphosphate:isopentenyl-diphosphate (rxn01213_c0), EC 2.5.1.1
   Isopentenyldiphosphate + DMAPP => PPi + H+ + Geranyldiphosphate  (cytosol)

3. Geranyl-diphosphate:isopentenyl-diphosphate geranyltrans-transferase (rxn01466_c0), EC 2.5.1.10
   Isopentenyldiphosphate + Geranyldiphosphate => PPi + H+ + Farnesyldiphosphate  (cytosol)
   Genes: MLHPCA_08500

4. (2E,6E)-farnesyl-diphosphate:isopentenyl-diphosphate farnesyltranstransferase (adding 5 isopentenyl units) (rxn09037_c0), EC 2.5.1.90
   5 Isopentenyldiphosphate + Farnesyldiphosphate => 5 PPi + 5 H+ + Farnesylfarnesylgeraniol  (cytosol)
   Genes: MLHPCA_07320

5. trans,trans-Farnesyl-diphosphate:isopentenyl-diphosphate farnesyltranstransferase (rxn01486_c0), EC 2.5.1.29
   Isopentenyldiphosphate + Farnesyldiphosphate => PPi + H+ + Geranylgeranyl diphosphate  (cytosol)

6. 1-Deoxy-D-xylulose-5-phosphate isomeroreductase (rxn03958_c0), EC 1.1.1.267
   NADP + 2-C-methyl-D-erythritol4-phosphate <=> NADPH + H+ + 1-deoxy-D-xylulose5-phosphate  (cytosol)
   Genes: MLHPCA_08290

7. 1-hydroxy-2-methyl-2-(E)-butenyl 4-diphosphate reductase (dmpp) (rxn08352_c0), EC 1.17.1.2
   NADH + H+ + 1-Hydroxy-2-methyl-2-butenyl 4-diphosphate => H2O + NAD + DMAPP  (cytosol)
   Genes: MLHPCA_01590 or MLHPCA_01590

8. isopentenyl-diphosphate:NAD+ oxidoreductase (rxn08756_c0), EC 1.17.1.2
   NADH + H+ + 1-Hydroxy-2-methyl-2-butenyl 4-diphosphate => H2O + NAD + Isopentenyldiphosphate  (cytosol)
   Genes: MLHPCA_01590

9. CTP: 2-C-Methyl-D-erythritol 4-phosphate cytidylyltransferase (rxn03907_c0), EC 2.7.7.60
   CTP + 2-C-methyl-D-erythritol4-phosphate => PPi + 4--cytidine5-diphospho-2-C-methyl-D-erythritol  (cytosol)
   Genes: MLHPCA_11955

10. ATP:4-(Cytidine 5'-diphospho)-2-C-methyl-D-erythritol 2-phosphotransferase (rxn03908_c0), EC 2.7.1.148
   ATP + 4--cytidine5-diphospho-2-C-methyl-D-erythritol => ADP + H+ + 2-phospho-4--cytidine5-diphospho-2-C-methyl-D-erythritol  (cytosol)
   Genes: MLHPCA_01205 or MLHPCA_01440

11. 2-Phospho-4-(cytidine 5'-diphospho)-2-C-methyl-D-erythritol CMP-lyase (cyclizing) (rxn03910_c0), EC 4.6.1.12
   2-phospho-4--cytidine5-diphospho-2-C-methyl-D-erythritol <=> CMP + 2-C-methyl-D-erythritol2-4-cyclodiphosphate  (cytosol)
   Genes: MLHPCA_11955

12. isopentenyl-diphosphate:NAD(P)+ oxidoreductase (rxn04113_c0), EC 1.17.1.2
   NADPH + H+ + 1-Hydroxy-2-methyl-2-butenyl 4-diphosphate => H2O + NADP + Isopentenyldiphosphate  (cytosol)
   Genes: MLHPCA_01590 or MLHPCA_01590

Genes: MLHPCA_01590, MLHPCA_08290, MLHPCA_11955, MLHPCA_01205, MLHPCA_01440, MLHPCA_08500, MLHPCA_07320